Post-synaptic neuron GSMM (SchroederLabWSU/ecMMU1868-TPS): Reactions with no subsystem (part 3 of 6)
Organism: Mus musculus
2034 reactions and 1850 genes.

473. usage_prot_A0A3B2WD85
   prot_pool => prot_A0A3B2WD85  (cytoplasm)
   Genes: Slc22a7

474. usage_prot_A0A3Q4EBW1
   prot_pool => prot_A0A3Q4EBW1  (cytoplasm)
   Genes: Haao

475. usage_prot_A0A3Q4EC00
   prot_pool => prot_A0A3Q4EC00  (cytoplasm)
   Genes: Eci1

476. usage_prot_A0A3Q4EC89
   prot_pool => prot_A0A3Q4EC89  (cytoplasm)
   Genes: Cyp4f14

477. usage_prot_A0A3Q4EGC3
   prot_pool => prot_A0A3Q4EGC3  (cytoplasm)
   Genes: Cdo1

478. usage_prot_A0A3Q4EI78
   prot_pool => prot_A0A3Q4EI78  (cytoplasm)
   Genes: Aqp4

479. usage_prot_A0A3Q4L2Q9
   prot_pool => prot_A0A3Q4L2Q9  (cytoplasm)
   Genes: Tpsb2

480. usage_prot_A0A494B8X7
   prot_pool => prot_A0A494B8X7  (cytoplasm)
   Genes: Asah2

481. usage_prot_A0A494B906
   prot_pool => prot_A0A494B906  (cytoplasm)
   Genes: Decr2

482. usage_prot_A0A494B914
   prot_pool => prot_A0A494B914  (cytoplasm)
   Genes: Pnlip

483. usage_prot_A0A494B923
   prot_pool => prot_A0A494B923  (cytoplasm)
   Genes: Papss2

484. usage_prot_A0A494B970
   prot_pool => prot_A0A494B970  (cytoplasm)
   Genes: Glo1

485. usage_prot_A0A494B971
   prot_pool => prot_A0A494B971  (cytoplasm)
   Genes: Cox8a

486. usage_prot_A0A494B978
   prot_pool => prot_A0A494B978  (cytoplasm)
   Genes: B3gat3

487. usage_prot_A0A494B982
   prot_pool => prot_A0A494B982  (cytoplasm)
   Genes: Gda

488. usage_prot_A0A494B9A0
   prot_pool => prot_A0A494B9A0  (cytoplasm)
   Genes: Pank1

489. usage_prot_A0A494B9B0
   prot_pool => prot_A0A494B9B0  (cytoplasm)
   Genes: Acy3

490. usage_prot_A0A494B9D4
   prot_pool => prot_A0A494B9D4  (cytoplasm)
   Genes: Fth1

491. usage_prot_A0A494B9N2
   prot_pool => prot_A0A494B9N2  (cytoplasm)
   Genes: Cyp17a1

492. usage_prot_A0A494B9P3
   prot_pool => prot_A0A494B9P3  (cytoplasm)
   Genes: Rbp4

493. usage_prot_A0A494B9P5
   prot_pool => prot_A0A494B9P5  (cytoplasm)
   Genes: Nme4

494. usage_prot_A0A494B9S3
   prot_pool => prot_A0A494B9S3  (cytoplasm)
   Genes: Cndp2

495. usage_prot_A0A494B9U5
   prot_pool => prot_A0A494B9U5  (cytoplasm)
   Genes: Pde9a

496. usage_prot_A0A494B9X2
   prot_pool => prot_A0A494B9X2  (cytoplasm)
   Genes: Gnpda1

497. usage_prot_A0A494B9Y8
   prot_pool => prot_A0A494B9Y8  (cytoplasm)
   Genes: Fech

498. usage_prot_A0A494B9Z8
   prot_pool => prot_A0A494B9Z8  (cytoplasm)
   Genes: Atp8b1

499. usage_prot_A0A494BA32
   prot_pool => prot_A0A494BA32  (cytoplasm)
   Genes: Gpam

500. usage_prot_A0A494BA77
   prot_pool => prot_A0A494BA77  (cytoplasm)
   Genes: Sgms1

501. usage_prot_A0A494BAC3
   prot_pool => prot_A0A494BAC3  (cytoplasm)
   Genes: Slc29a2

502. usage_prot_A0A494BAD7
   prot_pool => prot_A0A494BAD7  (cytoplasm)
   Genes: Fads1

503. usage_prot_A0A494BAE0
   prot_pool => prot_A0A494BAE0  (cytoplasm)
   Genes: Cyp4f39

504. usage_prot_A0A494BAI0
   prot_pool => prot_A0A494BAI0  (cytoplasm)
   Genes: Slc4a9

505. usage_prot_A0A494BAL1
   prot_pool => prot_A0A494BAL1  (cytoplasm)
   Genes: Slc23a1

506. usage_prot_A0A494BAL3
   prot_pool => prot_A0A494BAL3  (cytoplasm)
   Genes: Slc14a2

507. usage_prot_A0A494BAN2
   prot_pool => prot_A0A494BAN2  (cytoplasm)
   Genes: Nt5c2

508. usage_prot_A0A494BAP5
   prot_pool => prot_A0A494BAP5  (cytoplasm)
   Genes: Atp6v0e

509. usage_prot_A0A494BAT3
   prot_pool => prot_A0A494BAT3  (cytoplasm)
   Genes: Sec11c

510. usage_prot_A0A494BB38
   prot_pool => prot_A0A494BB38  (cytoplasm)
   Genes: Ptgr3

511. usage_prot_A0A494BB96
   prot_pool => prot_A0A494BB96  (cytoplasm)
   Genes: Tkfc

512. usage_prot_A0A494BB97
   prot_pool => prot_A0A494BB97  (cytoplasm)
   Genes: Cbs

513. usage_prot_A0A494BBH6
   prot_pool => prot_A0A494BBH6  (cytoplasm)
   Genes: Carns1

514. usage_prot_A0A494BBJ1
   prot_pool => prot_A0A494BBJ1  (cytoplasm)
   Genes: Tm7sf2

515. usage_prot_A0A494BBQ4
   prot_pool => prot_A0A494BBQ4  (cytoplasm)
   Genes: Pi4k2a

516. usage_prot_A0A498WFQ4
   prot_pool => prot_A0A498WFQ4  (cytoplasm)
   Genes: Elovl3

517. usage_prot_A0A498WGT1
   prot_pool => prot_A0A498WGT1  (cytoplasm)
   Genes: Nmrk1

518. usage_prot_A0A5F8MPK9
   prot_pool => prot_A0A5F8MPK9  (cytoplasm)
   Genes: Sacm1l

519. usage_prot_A0A5F8MPN8
   prot_pool => prot_A0A5F8MPN8  (cytoplasm)
   Genes: Mdh1

520. usage_prot_A0A5F8MPS1
   prot_pool => prot_A0A5F8MPS1  (cytoplasm)
   Genes: Plppr5

521. usage_prot_A0A5F8MPS7
   prot_pool => prot_A0A5F8MPS7  (cytoplasm)
   Genes: Acp2

522. usage_prot_A0A5H1ZRL6
   prot_pool => prot_A0A5H1ZRL6  (cytoplasm)
   Genes: Slc2a9

523. usage_prot_A0A668KM61
   prot_pool => prot_A0A668KM61  (cytoplasm)
   Genes: Slc4a4

524. usage_prot_A0A6I8MWV7
   prot_pool => prot_A0A6I8MWV7  (cytoplasm)
   Genes: Enpp7

525. usage_prot_A0A6I8MWY4
   prot_pool => prot_A0A6I8MWY4  (cytoplasm)
   Genes: Pik3c2b

526. usage_prot_A0A7G5X9Q6
   prot_pool => prot_A0A7G5X9Q6  (cytoplasm)
   Genes: Ache

527. usage_prot_A0A8I4SZH4
   prot_pool => prot_A0A8I4SZH4  (cytoplasm)
   Genes: Atp2b2

528. usage_prot_A0A8V5KH54
   prot_pool => prot_A0A8V5KH54  (cytoplasm)
   Genes: Slc10a1

529. usage_prot_A0A8V5KX58
   prot_pool => prot_A0A8V5KX58  (cytoplasm)
   Genes: Galt

530. usage_prot_A0A8Z1S5Q0
   prot_pool => prot_A0A8Z1S5Q0  (cytoplasm)
   Genes: Dio2

531. usage_prot_A0A8Z1S8W2
   prot_pool => prot_A0A8Z1S8W2  (cytoplasm)
   Genes: Renbp

532. usage_prot_A0AA74KTB8
   prot_pool => prot_A0AA74KTB8  (cytoplasm)
   Genes: Ado

533. usage_prot_A0AAA9WWD8
   prot_pool => prot_A0AAA9WWD8  (cytoplasm)
   Genes: Sts

534. usage_prot_A0AAQ4VMY7
   prot_pool => prot_A0AAQ4VMY7  (cytoplasm)
   Genes: Dpysl2

535. usage_prot_A0ABA7IXD8
   prot_pool => prot_A0ABA7IXD8  (cytoplasm)
   Genes: Neu3

536. usage_prot_A0JNU1
   prot_pool => prot_A0JNU1  (cytoplasm)
   Genes: Slc22a29

537. usage_prot_A0JNU3
   prot_pool => prot_A0JNU3  (cytoplasm)
   Genes: Aspg

538. usage_prot_A0PJG3
   prot_pool => prot_A0PJG3  (cytoplasm)
   Genes: Pck2

539. usage_prot_A0ZNJ2
   prot_pool => prot_A0ZNJ2  (cytoplasm)
   Genes: Hibadh

540. usage_prot_A1A4T4
   prot_pool => prot_A1A4T4  (cytoplasm)
   Genes: Pik3r5

541. usage_prot_A1E2I1
   prot_pool => prot_A1E2I1  (cytoplasm)
   Genes: St8sia1

542. usage_prot_A1ECK8
   prot_pool => prot_A1ECK8  (cytoplasm)
   Genes: Ca9

543. usage_prot_A1L3S6
   prot_pool => prot_A1L3S6  (cytoplasm)
   Genes: Cyp7a1

544. usage_prot_A1Y9I9
   prot_pool => prot_A1Y9I9  (cytoplasm)
   Genes: Tomt

545. usage_prot_A1Z090
   prot_pool => prot_A1Z090  (cytoplasm)
   Genes: Tpsab1

546. usage_prot_A2A464
   prot_pool => prot_A2A464  (cytoplasm)
   Genes: Slc9a8

547. usage_prot_A2A4A6
   prot_pool => prot_A2A4A6  (cytoplasm)
   Genes: Plcg1

548. usage_prot_A2A4I8
   prot_pool => prot_A2A4I8  (cytoplasm)
   Genes: Aoc3

549. usage_prot_A2A4I9
   prot_pool => prot_A2A4I9  (cytoplasm)
   Genes: Aoc2

550. usage_prot_A2A4V1
   prot_pool => prot_A2A4V1  (cytoplasm)
   Genes: Slc2a10

551. usage_prot_A2A5J8
   prot_pool => prot_A2A5J8  (cytoplasm)
   Genes: Ctsa

552. usage_prot_A2A615
   prot_pool => prot_A2A615  (cytoplasm)
   Genes: B4galnt2

553. usage_prot_A2A6E7
   prot_pool => prot_A2A6E7  (cytoplasm)
   Genes: Pnpo

554. usage_prot_A2A821
   prot_pool => prot_A2A821  (cytoplasm)
   Genes: Azin2

555. usage_prot_A2A845
   prot_pool => prot_A2A845  (cytoplasm)
   Genes: Mecr

556. usage_prot_A2A848
   prot_pool => prot_A2A848  (cytoplasm)
   Genes: Acox1

557. usage_prot_A2A8E7
   prot_pool => prot_A2A8E7  (cytoplasm)
   Genes: Cpt2

558. usage_prot_A2A8S8
   prot_pool => prot_A2A8S8  (cytoplasm)
   Genes: Cyp4a31

559. usage_prot_A2A8T1
   prot_pool => prot_A2A8T1  (cytoplasm)
   Genes: Cyp4a32

560. usage_prot_A2A9N8
   prot_pool => prot_A2A9N8  (cytoplasm)
   Genes: Nadk

561. usage_prot_A2ABY3
   prot_pool => prot_A2ABY3  (cytoplasm)
   Genes: Pcyt2

562. usage_prot_A2ABZ0
   prot_pool => prot_A2ABZ0  (cytoplasm)
   Genes: Pycr1

563. usage_prot_A2AC16
   prot_pool => prot_A2AC16  (cytoplasm)
   Genes: Dcxr

564. usage_prot_A2AC19
   prot_pool => prot_A2AC19  (cytoplasm)
   Genes: Suv39h1

565. usage_prot_A2AC81
   prot_pool => prot_A2AC81  (cytoplasm)
   Genes: Sms

566. usage_prot_A2ADJ6
   prot_pool => prot_A2ADJ6  (cytoplasm)
   Genes: Tyrp1

567. usage_prot_A2AEQ5
   prot_pool => prot_A2AEQ5  (cytoplasm)
   Genes: Ctps2

568. usage_prot_A2AFL3
   prot_pool => prot_A2AFL3  (cytoplasm)
   Genes: Gaa

569. usage_prot_A2AFM0
   prot_pool => prot_A2AFM0  (cytoplasm)
   Genes: Alas2

570. usage_prot_A2AFM8
   prot_pool => prot_A2AFM8  (cytoplasm)
   Genes: Pfkfb1

571. usage_prot_A2AFQ2
   prot_pool => prot_A2AFQ2  (cytoplasm)
   Genes: Hsd17b10

572. usage_prot_A2AG36
   prot_pool => prot_A2AG36  (cytoplasm)
   Genes: Pigo

573. usage_prot_A2AH52
   prot_pool => prot_A2AH52  (cytoplasm)
   Genes: Sardh

574. usage_prot_A2AI62
   prot_pool => prot_A2AI62  (cytoplasm)
   Genes: Heph

575. usage_prot_A2AIH5
   prot_pool => prot_A2AIH5  (cytoplasm)
   Genes: Piga

576. usage_prot_A2AIW9
   prot_pool => prot_A2AIW9  (cytoplasm)
   Genes: Pmpca

577. usage_prot_A2AKM2
   prot_pool => prot_A2AKM2  (cytoplasm)
   Genes: Hacd4

578. usage_prot_A2ALL9
   prot_pool => prot_A2ALL9  (cytoplasm)
   Genes: Atp2b3

579. usage_prot_A2AMD6
   prot_pool => prot_A2AMD6  (cytoplasm)
   Genes: Gpcpd1

580. usage_prot_A2ANL1
   prot_pool => prot_A2ANL1  (cytoplasm)
   Genes: Slc23a2

581. usage_prot_A2ANU2
   prot_pool => prot_A2ANU2  (cytoplasm)
   Genes: Galnt12

582. usage_prot_A2AP18
   prot_pool => prot_A2AP18  (cytoplasm)
   Genes: Plch2

583. usage_prot_A2AP31
   prot_pool => prot_A2AP31  (cytoplasm)
   Genes: Ndufb6

584. usage_prot_A2APL5
   prot_pool => prot_A2APL5  (cytoplasm)
   Genes: Slc1a2

585. usage_prot_A2AQ81
   prot_pool => prot_A2AQ81  (cytoplasm)
   Genes: Hacd1

586. usage_prot_A2AQ92
   prot_pool => prot_A2AQ92  (cytoplasm)
   Genes: Duox1

587. usage_prot_A2AQK4
   prot_pool => prot_A2AQK4  (cytoplasm)
   Genes: Hnmt

588. usage_prot_A2AQN2
   prot_pool => prot_A2AQN2  (cytoplasm)
   Genes: Ggt7

589. usage_prot_A2AQN9
   prot_pool => prot_A2AQN9  (cytoplasm)
   Genes: Gss

590. usage_prot_A2AQR0
   prot_pool => prot_A2AQR0  (cytoplasm)
   Genes: Gpd2

591. usage_prot_A2AQV2
   prot_pool => prot_A2AQV2  (cytoplasm)
   Genes: Chst14

592. usage_prot_A2AQY9
   prot_pool => prot_A2AQY9  (cytoplasm)
   Genes: Kyat1

593. usage_prot_A2AR27
   prot_pool => prot_A2AR27  (cytoplasm)
   Genes: Slc2a6

594. usage_prot_A2ARF5
   prot_pool => prot_A2ARF5  (cytoplasm)
   Genes: Ak4

595. usage_prot_A2ARP5
   prot_pool => prot_A2ARP5  (cytoplasm)
   Genes: Ckmt1

596. usage_prot_A2ASB7
   prot_pool => prot_A2ASB7  (cytoplasm)
   Genes: Blvra

597. usage_prot_A2ATT5
   prot_pool => prot_A2ATT5  (cytoplasm)
   Genes: Nudt5

598. usage_prot_A2AWH7
   prot_pool => prot_A2AWH7  (cytoplasm)
   Genes: Pdhx

599. usage_prot_A2BDV6
   prot_pool => prot_A2BDV6  (cytoplasm)
   Genes: Gla

600. usage_prot_A2BDX2
   prot_pool => prot_A2BDX2  (cytoplasm)
   Genes: Dpm1

601. usage_prot_A2BES2
   prot_pool => prot_A2BES2  (cytoplasm)
   Genes: Sat1

602. usage_prot_A2CEK3
   prot_pool => prot_A2CEK3  (cytoplasm)
   Genes: Pgm2

603. usage_prot_A2CF85
   prot_pool => prot_A2CF85  (cytoplasm)
   Genes: Alox12

604. usage_prot_A2CF88
   prot_pool => prot_A2CF88  (cytoplasm)
   Genes: Alox15

605. usage_prot_A2CG77
   prot_pool => prot_A2CG77  (cytoplasm)
   Genes: Ehmt2

606. usage_prot_A2IQH4
   prot_pool => prot_A2IQH4  (cytoplasm)
   Genes: Gcnt2

607. usage_prot_A2RRI8
   prot_pool => prot_A2RRI8  (cytoplasm)
   Genes: Galnt13

608. usage_prot_A2RSC2
   prot_pool => prot_A2RSC2  (cytoplasm)
   Genes: Acot12

609. usage_prot_A2RSV8
   prot_pool => prot_A2RSV8  (cytoplasm)
   Genes: Cox4i1

610. usage_prot_A2RSW6
   prot_pool => prot_A2RSW6  (cytoplasm)
   Genes: Amt

611. usage_prot_A3KFX0
   prot_pool => prot_A3KFX0  (cytoplasm)
   Genes: Nt5c1a

612. usage_prot_A3KG36
   prot_pool => prot_A3KG36  (cytoplasm)
   Genes: G6pdx

613. usage_prot_A3KGF7
   prot_pool => prot_A3KGF7  (cytoplasm)
   Genes: Plcb2

614. usage_prot_A3KMF6
   prot_pool => prot_A3KMF6  (cytoplasm)
   Genes: Slc2a13

615. usage_prot_A4QPC5
   prot_pool => prot_A4QPC5  (cytoplasm)
   Genes: Cma1

616. usage_prot_A6H666
   prot_pool => prot_A6H666  (cytoplasm)
   Genes: Cox8c

617. usage_prot_A6ZI44
   prot_pool => prot_A6ZI44  (cytoplasm)
   Genes: Aldoa

618. usage_prot_A7DTG9
   prot_pool => prot_A7DTG9  (cytoplasm)
   Genes: Ggt6

619. usage_prot_A7M7R7
   prot_pool => prot_A7M7R7  (cytoplasm)
   Genes: Lpo

620. usage_prot_A7MCT6
   prot_pool => prot_A7MCT6  (cytoplasm)
   Genes: Etnk2

621. usage_prot_A7MCU9
   prot_pool => prot_A7MCU9  (cytoplasm)
   Genes: Pklr

622. usage_prot_A7VL18
   prot_pool => prot_A7VL18  (cytoplasm)
   Genes: Aldh9a1

623. usage_prot_A8ASF5
   prot_pool => prot_A8ASF5  (cytoplasm)
   Genes: Cpt1a

624. usage_prot_A8VP81
   prot_pool => prot_A8VP81  (cytoplasm)
   Genes: Slc29a1

625. usage_prot_B0LAA8
   prot_pool => prot_B0LAA8  (cytoplasm)
   Genes: Nme2

626. usage_prot_B0LAA9
   prot_pool => prot_B0LAA9  (cytoplasm)
   Genes: Pgk1

627. usage_prot_B0LAB6
   prot_pool => prot_B0LAB6  (cytoplasm)
   Genes: Atp1b1

628. usage_prot_B0LAC5
   prot_pool => prot_B0LAC5  (cytoplasm)
   Genes: Atic

629. usage_prot_B0LAC8
   prot_pool => prot_B0LAC8  (cytoplasm)
   Genes: Atp6v1b2

630. usage_prot_B0LAE5
   prot_pool => prot_B0LAE5  (cytoplasm)
   Genes: Uggt1

631. usage_prot_B0QZL2
   prot_pool => prot_B0QZL2  (cytoplasm)
   Genes: Nmnat1

632. usage_prot_B0QZL5
   prot_pool => prot_B0QZL5  (cytoplasm)
   Genes: Pik3cd

633. usage_prot_B0QZP3
   prot_pool => prot_B0QZP3  (cytoplasm)
   Genes: Aspa

634. usage_prot_B0R075
   prot_pool => prot_B0R075  (cytoplasm)
   Genes: Grhpr

635. usage_prot_B0R0E7
   prot_pool => prot_B0R0E7  (cytoplasm)
   Genes: Ppip5k1

636. usage_prot_B0V2H4
   prot_pool => prot_B0V2H4  (cytoplasm)
   Genes: Atp6v1g2

637. usage_prot_B0V2Q7
   prot_pool => prot_B0V2Q7  (cytoplasm)
   Genes: Lclat1

638. usage_prot_B1AC39
   prot_pool => prot_B1AC39  (cytoplasm)
   Genes: Ido2

639. usage_prot_B1AQL0
   prot_pool => prot_B1AQL0  (cytoplasm)
   Genes: Afmid

640. usage_prot_B1AR28
   prot_pool => prot_B1AR28  (cytoplasm)
   Genes: Acadvl

641. usage_prot_B1ARG5
   prot_pool => prot_B1ARG5  (cytoplasm)
   Genes: Acsl6

642. usage_prot_B1ARR4
   prot_pool => prot_B1ARR4  (cytoplasm)
   Genes: Ca6

643. usage_prot_B1ARS9
   prot_pool => prot_B1ARS9  (cytoplasm)
   Genes: Dhrs3

644. usage_prot_B1ARZ3
   prot_pool => prot_B1ARZ3  (cytoplasm)
   Genes: Slc2a7

645. usage_prot_B1ASJ2
   prot_pool => prot_B1ASJ2  (cytoplasm)
   Genes: B4galt2

646. usage_prot_B1ASX6
   prot_pool => prot_B1ASX6  (cytoplasm)
   Genes: Alox8

647. usage_prot_B1ATI0
   prot_pool => prot_B1ATI0  (cytoplasm)
   Genes: Aldh3a2

648. usage_prot_B1AV53
   prot_pool => prot_B1AV53  (cytoplasm)
   Genes: Gale

649. usage_prot_B1AVZ0
   prot_pool => prot_B1AVZ0  (cytoplasm)
   Genes: Uprt

650. usage_prot_B1AWC2
   prot_pool => prot_B1AWC2  (cytoplasm)
   Genes: Atp6v0d2

651. usage_prot_B1AWD1
   prot_pool => prot_B1AWD1  (cytoplasm)
   Genes: Pde4b

652. usage_prot_B1AWI3
   prot_pool => prot_B1AWI3  (cytoplasm)
   Genes: Gba2

653. usage_prot_B1AWI7
   prot_pool => prot_B1AWI7  (cytoplasm)
   Genes: Npr2

654. usage_prot_B1AWV9
   prot_pool => prot_B1AWV9  (cytoplasm)
   Genes: Slc4a10

655. usage_prot_B1B0P8
   prot_pool => prot_B1B0P8  (cytoplasm)
   Genes: Ppt1

656. usage_prot_B2LHN0
   prot_pool => prot_B2LHN0  (cytoplasm)
   Genes: Slc6a8

657. usage_prot_B2LYU5
   prot_pool => prot_B2LYU5  (cytoplasm)
   Genes: Pde10a

658. usage_prot_B2RPX8
   prot_pool => prot_B2RPX8  (cytoplasm)
   Genes: Rhcg

659. usage_prot_B2RQI4
   prot_pool => prot_B2RQI4  (cytoplasm)
   Genes: Slc24a4

660. usage_prot_B2RQW9
   prot_pool => prot_B2RQW9  (cytoplasm)
   Genes: Cpa5

661. usage_prot_B2RR84
   prot_pool => prot_B2RR84  (cytoplasm)
   Genes: Pde3a

662. usage_prot_B2RRB2
   prot_pool => prot_B2RRB2  (cytoplasm)
   Genes: Slc2a12

663. usage_prot_B2RRH9
   prot_pool => prot_B2RRH9  (cytoplasm)
   Genes: Gmps

664. usage_prot_B2RRR9
   prot_pool => prot_B2RRR9  (cytoplasm)
   Genes: Pofut4

665. usage_prot_B2RS41
   prot_pool => prot_B2RS41  (cytoplasm)
   Genes: Aldh5a1

666. usage_prot_B2RS82
   prot_pool => prot_B2RS82  (cytoplasm)
   Genes: Chit1

667. usage_prot_B2RSR0
   prot_pool => prot_B2RSR0  (cytoplasm)
   Genes: Cyp4v3

668. usage_prot_B2RT14
   prot_pool => prot_B2RT14  (cytoplasm)
   Genes: Ugt1a5

669. usage_prot_B2RTE4
   prot_pool => prot_B2RTE4  (cytoplasm)
   Genes: Acot6

670. usage_prot_B2RUR5
   prot_pool => prot_B2RUR5  (cytoplasm)
   Genes: Lrat

671. usage_prot_B2RVP1
   prot_pool => prot_B2RVP1  (cytoplasm)
   Genes: Cybrd1

672. usage_prot_B2RWQ7
   prot_pool => prot_B2RWQ7  (cytoplasm)
   Genes: Arsb

673. usage_prot_B2RXA1
   prot_pool => prot_B2RXA1  (cytoplasm)
   Genes: Plcxd2

674. usage_prot_B2RXC2
   prot_pool => prot_B2RXC2  (cytoplasm)
   Genes: Itpkb

675. usage_prot_B2RXE2
   prot_pool => prot_B2RXE2  (cytoplasm)
   Genes: Slc9a5

676. usage_prot_B2RXP3
   prot_pool => prot_B2RXP3  (cytoplasm)
   Genes: Setdb2

677. usage_prot_B2RXV4
   prot_pool => prot_B2RXV4  (cytoplasm)
   Genes: Flvcr1

678. usage_prot_B2RXY7
   prot_pool => prot_B2RXY7  (cytoplasm)
   Genes: Cbr1

679. usage_prot_B2RY43
   prot_pool => prot_B2RY43  (cytoplasm)
   Genes: Cyp4f40

680. usage_prot_B3RFM9
   prot_pool => prot_B3RFM9  (cytoplasm)
   Genes: Pde6g

681. usage_prot_B4YB29
   prot_pool => prot_B4YB29  (cytoplasm)
   Genes: Hk1

682. usage_prot_B6CI26
   prot_pool => prot_B6CI26  (cytoplasm)
   Genes: Slc25a21

683. usage_prot_B6VGH4
   prot_pool => prot_B6VGH4  (cytoplasm)
   Genes: Cyp1a2

684. usage_prot_B7TVI1
   prot_pool => prot_B7TVI1  (cytoplasm)
   Genes: Rhbg

685. usage_prot_B7XGA6
   prot_pool => prot_B7XGA6  (cytoplasm)
   Genes: Alpl

686. usage_prot_B7ZMT9
   prot_pool => prot_B7ZMT9  (cytoplasm)
   Genes: Chst11

687. usage_prot_B7ZN13
   prot_pool => prot_B7ZN13  (cytoplasm)
   Genes: Aldh3a1

688. usage_prot_B7ZNZ7
   prot_pool => prot_B7ZNZ7  (cytoplasm)
   Genes: Hcst

689. usage_prot_B7ZP03
   prot_pool => prot_B7ZP03  (cytoplasm)
   Genes: Ugt2b36

690. usage_prot_B7ZP16
   prot_pool => prot_B7ZP16  (cytoplasm)
   Genes: Agxt2

691. usage_prot_B8JJA9
   prot_pool => prot_B8JJA9  (cytoplasm)
   Genes: Cox7c

692. usage_prot_B8JJF6
   prot_pool => prot_B8JJF6  (cytoplasm)
   Genes: Mtmr2

693. usage_prot_B8JK56
   prot_pool => prot_B8JK56  (cytoplasm)
   Genes: Adcy3

694. usage_prot_B8JK66
   prot_pool => prot_B8JK66  (cytoplasm)
   Genes: Pigp

695. usage_prot_B9EJ03
   prot_pool => prot_B9EJ03  (cytoplasm)
   Genes: Slc5a12

696. usage_prot_B9EKS7
   prot_pool => prot_B9EKS7  (cytoplasm)
   Genes: Pgs1

697. usage_prot_C0J8I2
   prot_pool => prot_C0J8I2  (cytoplasm)
   Genes: St6galnac2

698. usage_prot_C1PHX7
   prot_pool => prot_C1PHX7  (cytoplasm)
   Genes: Slc28a2

699. usage_prot_C3UPC8
   prot_pool => prot_C3UPC8  (cytoplasm)
   Genes: Cyp19a1

700. usage_prot_C5NSA7
   prot_pool => prot_C5NSA7  (cytoplasm)
   Genes: Tdo2

701. usage_prot_C5NTX9
   prot_pool => prot_C5NTX9  (cytoplasm)
   Genes: Neu4

702. usage_prot_C6EQH3
   prot_pool => prot_C6EQH3  (cytoplasm)
   Genes: Suclg2

703. usage_prot_C7ECU2
   prot_pool => prot_C7ECU2  (cytoplasm)
   Genes: Ace2

704. usage_prot_C9K102
   prot_pool => prot_C9K102  (cytoplasm)
   Genes: Ptpdc1

705. usage_prot_D3YTM0
   prot_pool => prot_D3YTM0  (cytoplasm)
   Genes: Cers2

706. usage_prot_D3YTQ8
   prot_pool => prot_D3YTQ8  (cytoplasm)
   Genes: Ndufa5

707. usage_prot_D3YTS1
   prot_pool => prot_D3YTS1  (cytoplasm)
   Genes: Sec11a

708. usage_prot_D3YTS9
   prot_pool => prot_D3YTS9  (cytoplasm)
   Genes: Acp4

709. usage_prot_D3YTU8
   prot_pool => prot_D3YTU8  (cytoplasm)
   Genes: Acer3

710. usage_prot_D3YU63
   prot_pool => prot_D3YU63  (cytoplasm)
   Genes: Enpp6

711. usage_prot_D3YUC2
   prot_pool => prot_D3YUC2  (cytoplasm)
   Genes: Galnt11

712. usage_prot_D3YUC4
   prot_pool => prot_D3YUC4  (cytoplasm)
   Genes: Slco3a1

713. usage_prot_D3YUK4
   prot_pool => prot_D3YUK4  (cytoplasm)
   Genes: Ndufb10

714. usage_prot_D3YUM1
   prot_pool => prot_D3YUM1  (cytoplasm)
   Genes: Ndufv1

715. usage_prot_D3YUS7
   prot_pool => prot_D3YUS7  (cytoplasm)
   Genes: Haghl

716. usage_prot_D3YUT4
   prot_pool => prot_D3YUT4  (cytoplasm)
   Genes: Pxylp1

717. usage_prot_D3YUX8
   prot_pool => prot_D3YUX8  (cytoplasm)
   Genes: Hagh

718. usage_prot_D3YUY0
   prot_pool => prot_D3YUY0  (cytoplasm)
   Genes: Chst12

719. usage_prot_D3YUY3
   prot_pool => prot_D3YUY3  (cytoplasm)
   Genes: Pip5k1a

720. usage_prot_D3YVC9
   prot_pool => prot_D3YVC9  (cytoplasm)
   Genes: Slc25a16

721. usage_prot_D3YVG0
   prot_pool => prot_D3YVG0  (cytoplasm)
   Genes: Slc4a5

722. usage_prot_D3YVP5
   prot_pool => prot_D3YVP5  (cytoplasm)
   Genes: Gstm7

723. usage_prot_D3YVR7
   prot_pool => prot_D3YVR7  (cytoplasm)
   Genes: Ldhc

724. usage_prot_D3YVV6
   prot_pool => prot_D3YVV6  (cytoplasm)
   Genes: Hs3st4

725. usage_prot_D3YVX1
   prot_pool => prot_D3YVX1  (cytoplasm)
   Genes: Ggt1

726. usage_prot_D3YVY7
   prot_pool => prot_D3YVY7  (cytoplasm)
   Genes: Hyal3

727. usage_prot_D3YW46
   prot_pool => prot_D3YW46  (cytoplasm)
   Genes: Slc5a11

728. usage_prot_D3YW64
   prot_pool => prot_D3YW64  (cytoplasm)
   Genes: Mogat1

729. usage_prot_D3YWG0
   prot_pool => prot_D3YWG0  (cytoplasm)
   Genes: Rdh5

730. usage_prot_D3YWY6
   prot_pool => prot_D3YWY6  (cytoplasm)
   Genes: Mpc1

731. usage_prot_D3YX59
   prot_pool => prot_D3YX59  (cytoplasm)
   Genes: Nnmt

732. usage_prot_D3YX76
   prot_pool => prot_D3YX76  (cytoplasm)
   Genes: Gstm2

733. usage_prot_D3YX99
   prot_pool => prot_D3YX99  (cytoplasm)
   Genes: Ndufb5

734. usage_prot_D3YXG2
   prot_pool => prot_D3YXG2  (cytoplasm)
   Genes: Nagk

735. usage_prot_D3YXP6
   prot_pool => prot_D3YXP6  (cytoplasm)
   Genes: Pmvk

736. usage_prot_D3YXV1
   prot_pool => prot_D3YXV1  (cytoplasm)
   Genes: Ido1

737. usage_prot_D3YY13
   prot_pool => prot_D3YY13  (cytoplasm)
   Genes: Sgpl1

738. usage_prot_D3YY32
   prot_pool => prot_D3YY32  (cytoplasm)
   Genes: B3gat2

739. usage_prot_D3YY41
   prot_pool => prot_D3YY41  (cytoplasm)
   Genes: Pik3ca

740. usage_prot_D3YY51
   prot_pool => prot_D3YY51  (cytoplasm)
   Genes: Slc1a3

741. usage_prot_D3YYC3
   prot_pool => prot_D3YYC3  (cytoplasm)
   Genes: Setdb1

742. usage_prot_D3YYE0
   prot_pool => prot_D3YYE0  (cytoplasm)
   Genes: Gfpt1

743. usage_prot_D3YYN7
   prot_pool => prot_D3YYN7  (cytoplasm)
   Genes: Atp1a2

744. usage_prot_D3YYQ4
   prot_pool => prot_D3YYQ4  (cytoplasm)
   Genes: Ca1

745. usage_prot_D3YYZ0
   prot_pool => prot_D3YYZ0  (cytoplasm)
   Genes: Cyp3a57

746. usage_prot_D3YZ23
   prot_pool => prot_D3YZ23  (cytoplasm)
   Genes: Atp6v1a

747. usage_prot_D3YZ56
   prot_pool => prot_D3YZ56  (cytoplasm)
   Genes: Acsbg1

748. usage_prot_D3YZ98
   prot_pool => prot_D3YZ98  (cytoplasm)
   Genes: Pik3c3

749. usage_prot_D3YZE6
   prot_pool => prot_D3YZE6  (cytoplasm)
   Genes: Ugt1a6a

750. usage_prot_D3YZG8
   prot_pool => prot_D3YZG8  (cytoplasm)
   Genes: Mthfd2l

751. usage_prot_D3YZM3
   prot_pool => prot_D3YZM3  (cytoplasm)
   Genes: Hs3st1

752. usage_prot_D3YZY5
   prot_pool => prot_D3YZY5  (cytoplasm)
   Genes: Dhodh

753. usage_prot_D3Z065
   prot_pool => prot_D3Z065  (cytoplasm)
   Genes: B4galt7

754. usage_prot_D3Z0B4
   prot_pool => prot_D3Z0B4  (cytoplasm)
   Genes: Aldh18a1

755. usage_prot_D3Z0D8
   prot_pool => prot_D3Z0D8  (cytoplasm)
   Genes: Rrm2

756. usage_prot_D3Z0F6
   prot_pool => prot_D3Z0F6  (cytoplasm)
   Genes: Sdsl

757. usage_prot_D3Z0K2
   prot_pool => prot_D3Z0K2  (cytoplasm)
   Genes: Nadsyn1

758. usage_prot_D3Z136
   prot_pool => prot_D3Z136  (cytoplasm)
   Genes: Elovl5

759. usage_prot_D3Z197
   prot_pool => prot_D3Z197  (cytoplasm)
   Genes: Nsd3

760. usage_prot_D3Z1A8
   prot_pool => prot_D3Z1A8  (cytoplasm)
   Genes: Sdhc

761. usage_prot_D3Z1H8
   prot_pool => prot_D3Z1H8  (cytoplasm)
   Genes: Gltp

762. usage_prot_D3Z1L8
   prot_pool => prot_D3Z1L8  (cytoplasm)
   Genes: Gad1

763. usage_prot_D3Z1N8
   prot_pool => prot_D3Z1N8  (cytoplasm)
   Genes: Pla2g1b

764. usage_prot_D3Z1U3
   prot_pool => prot_D3Z1U3  (cytoplasm)
   Genes: Hpd

765. usage_prot_D3Z1W5
   prot_pool => prot_D3Z1W5  (cytoplasm)
   Genes: Sult2a3

766. usage_prot_D3Z221
   prot_pool => prot_D3Z221  (cytoplasm)
   Genes: Sds

767. usage_prot_D3Z254
   prot_pool => prot_D3Z254  (cytoplasm)
   Genes: Cerk

768. usage_prot_D3Z2E4
   prot_pool => prot_D3Z2E4  (cytoplasm)
   Genes: Hk3

769. usage_prot_D3Z2G1
   prot_pool => prot_D3Z2G1  (cytoplasm)
   Genes: Pde4c

770. usage_prot_D3Z2P8
   prot_pool => prot_D3Z2P8  (cytoplasm)
   Genes: Sult1a1

771. usage_prot_D3Z2Q0
   prot_pool => prot_D3Z2Q0  (cytoplasm)
   Genes: Ahcyl1

772. usage_prot_D3Z2X5
   prot_pool => prot_D3Z2X5  (cytoplasm)
   Genes: Pafah1b3

773. usage_prot_D3Z307
   prot_pool => prot_D3Z307  (cytoplasm)
   Genes: Tat

774. usage_prot_D3Z3P9
   prot_pool => prot_D3Z3P9  (cytoplasm)
   Genes: Inpp5j

775. usage_prot_D3Z3Q4
   prot_pool => prot_D3Z3Q4  (cytoplasm)
   Genes: Pafah2

776. usage_prot_D3Z3V2
   prot_pool => prot_D3Z3V2  (cytoplasm)
   Genes: St3gal2

777. usage_prot_D3Z3X1
   prot_pool => prot_D3Z3X1  (cytoplasm)
   Genes: Hsd3b7

778. usage_prot_D3Z3Y1
   prot_pool => prot_D3Z3Y1  (cytoplasm)
   Genes: Pigg

779. usage_prot_D3Z443
   prot_pool => prot_D3Z443  (cytoplasm)
   Genes: Pdpr

780. usage_prot_D3Z4I4
   prot_pool => prot_D3Z4I4  (cytoplasm)
   Genes: Acsl3

781. usage_prot_D3Z4J8
   prot_pool => prot_D3Z4J8  (cytoplasm)
   Genes: Ca14

782. usage_prot_D3Z4X1
   prot_pool => prot_D3Z4X1  (cytoplasm)
   Genes: Pgls

783. usage_prot_D3Z519
   prot_pool => prot_D3Z519  (cytoplasm)
   Genes: Dgki

784. usage_prot_D3Z563
   prot_pool => prot_D3Z563  (cytoplasm)
   Genes: Dbi

785. usage_prot_D3Z5N5
   prot_pool => prot_D3Z5N5  (cytoplasm)
   Genes: Pikfyve

786. usage_prot_D3Z670
   prot_pool => prot_D3Z670  (cytoplasm)
   Genes: Ndufa3

787. usage_prot_D3Z6C4
   prot_pool => prot_D3Z6C4  (cytoplasm)
   Genes: Cbr4

788. usage_prot_D3Z6E3
   prot_pool => prot_D3Z6E3  (cytoplasm)
   Genes: Chst13

789. usage_prot_D3Z6H8
   prot_pool => prot_D3Z6H8  (cytoplasm)
   Genes: Amd2

790. usage_prot_D3Z6M7
   prot_pool => prot_D3Z6M7  (cytoplasm)
   Genes: Sult2a4

791. usage_prot_D3Z707
   prot_pool => prot_D3Z707  (cytoplasm)
   Genes: Cyp3a25

792. usage_prot_D3Z7E7
   prot_pool => prot_D3Z7E7  (cytoplasm)
   Genes: Tmem91

793. usage_prot_D3Z7F1
   prot_pool => prot_D3Z7F1  (cytoplasm)
   Genes: Cyp2s1

794. usage_prot_D3Z7G0
   prot_pool => prot_D3Z7G0  (cytoplasm)
   Genes: Ugt1a10

795. usage_prot_D3Z7K3
   prot_pool => prot_D3Z7K3  (cytoplasm)
   Genes: Abhd5

796. usage_prot_D3Z7P3
   prot_pool => prot_D3Z7P3  (cytoplasm)
   Genes: Gls

797. usage_prot_D6RCG2
   prot_pool => prot_D6RCG2  (cytoplasm)
   Genes: Alg5

798. usage_prot_D6RCJ1
   prot_pool => prot_D6RCJ1  (cytoplasm)
   Genes: Gnpda2

799. usage_prot_D6RE56
   prot_pool => prot_D6RE56  (cytoplasm)
   Genes: Ext1

800. usage_prot_D6REV0
   prot_pool => prot_D6REV0  (cytoplasm)
   Genes: Tktl1

801. usage_prot_D6RFA4
   prot_pool => prot_D6RFA4  (cytoplasm)
   Genes: Chpf

802. usage_prot_D6RFA9
   prot_pool => prot_D6RFA9  (cytoplasm)
   Genes: Entpd1

803. usage_prot_D6RFD3
   prot_pool => prot_D6RFD3  (cytoplasm)
   Genes: P4ha3

804. usage_prot_D6RFN1
   prot_pool => prot_D6RFN1  (cytoplasm)
   Genes: Tcirg1

805. usage_prot_D6RFQ4
   prot_pool => prot_D6RFQ4  (cytoplasm)
   Genes: Rdh16

806. usage_prot_D6RFS6
   prot_pool => prot_D6RFS6  (cytoplasm)
   Genes: Slc28a3

807. usage_prot_D6RG40
   prot_pool => prot_D6RG40  (cytoplasm)
   Genes: Chka

808. usage_prot_D6RG57
   prot_pool => prot_D6RG57  (cytoplasm)
   Genes: Coq6

809. usage_prot_D6RGM4
   prot_pool => prot_D6RGM4  (cytoplasm)
   Genes: Smpd2

810. usage_prot_D6RH34
   prot_pool => prot_D6RH34  (cytoplasm)
   Genes: Lpin2

811. usage_prot_D6RH77
   prot_pool => prot_D6RH77  (cytoplasm)
   Genes: Pld1

812. usage_prot_D6RH94
   prot_pool => prot_D6RH94  (cytoplasm)
   Genes: Ugt1a7c

813. usage_prot_D6RHN4
   prot_pool => prot_D6RHN4  (cytoplasm)
   Genes: Pecr

814. usage_prot_D6RI51
   prot_pool => prot_D6RI51  (cytoplasm)
   Genes: Treh

815. usage_prot_D6RI56
   prot_pool => prot_D6RI56  (cytoplasm)
   Genes: Cpa6

816. usage_prot_D6RI88
   prot_pool => prot_D6RI88  (cytoplasm)
   Genes: Gls2

817. usage_prot_D6RII8
   prot_pool => prot_D6RII8  (cytoplasm)
   Genes: Atp11a

818. usage_prot_D6RIL5
   prot_pool => prot_D6RIL5  (cytoplasm)
   Genes: Cmpk1

819. usage_prot_D6RJ25
   prot_pool => prot_D6RJ25  (cytoplasm)
   Genes: Cyp2c66

820. usage_prot_D6RJ84
   prot_pool => prot_D6RJ84  (cytoplasm)
   Genes: Uckl1

821. usage_prot_E0CX19
   prot_pool => prot_E0CX19  (cytoplasm)
   Genes: Hibch

822. usage_prot_E0CX86
   prot_pool => prot_E0CX86  (cytoplasm)
   Genes: Agl

823. usage_prot_E0CXK0
   prot_pool => prot_E0CXK0  (cytoplasm)
   Genes: Impdh1

824. usage_prot_E0CXN5
   prot_pool => prot_E0CXN5  (cytoplasm)
   Genes: Gpd1

825. usage_prot_E0CXP8
   prot_pool => prot_E0CXP8  (cytoplasm)
   Genes: Acot11

826. usage_prot_E0CXQ9
   prot_pool => prot_E0CXQ9  (cytoplasm)
   Genes: Aicda

827. usage_prot_E0CXV3
   prot_pool => prot_E0CXV3  (cytoplasm)
   Genes: Adh1

828. usage_prot_E0CXW3
   prot_pool => prot_E0CXW3  (cytoplasm)
   Genes: Dpm2

829. usage_prot_E0CY49
   prot_pool => prot_E0CY49  (cytoplasm)
   Genes: Asl

830. usage_prot_E0CYU5
   prot_pool => prot_E0CYU5  (cytoplasm)
   Genes: Mat2b

831. usage_prot_E0CYX6
   prot_pool => prot_E0CYX6  (cytoplasm)
   Genes: Hs2st1

832. usage_prot_E9PUE8
   prot_pool => prot_E9PUE8  (cytoplasm)
   Genes: Abcc9

833. usage_prot_E9PUM3
   prot_pool => prot_E9PUM3  (cytoplasm)
   Genes: Pygm

834. usage_prot_E9PVD7
   prot_pool => prot_E9PVD7  (cytoplasm)
   Genes: Cftr

835. usage_prot_E9PVK6
   prot_pool => prot_E9PVK6  (cytoplasm)
   Genes: Galnt1

836. usage_prot_E9PVZ4
   prot_pool => prot_E9PVZ4  (cytoplasm)
   Genes: Plppr3

837. usage_prot_E9PXR7
   prot_pool => prot_E9PXR7  (cytoplasm)
   Genes: Slc2a2

838. usage_prot_E9PXX9
   prot_pool => prot_E9PXX9  (cytoplasm)
   Genes: Slc28a1

839. usage_prot_E9PYH3
   prot_pool => prot_E9PYH3  (cytoplasm)
   Genes: Etnppl

840. usage_prot_E9PYH6
   prot_pool => prot_E9PYH6  (cytoplasm)
   Genes: Setd1a

841. usage_prot_E9PZ00
   prot_pool => prot_E9PZ00  (cytoplasm)
   Genes: Psap

842. usage_prot_E9PZ30
   prot_pool => prot_E9PZ30  (cytoplasm)
   Genes: Ugt2b34

843. usage_prot_E9PZS8
   prot_pool => prot_E9PZS8  (cytoplasm)
   Genes: Cox7a2l

844. usage_prot_E9Q036
   prot_pool => prot_E9Q036  (cytoplasm)
   Genes: Slc6a9

845. usage_prot_E9Q0H6
   prot_pool => prot_E9Q0H6  (cytoplasm)
   Genes: Fabp7

846. usage_prot_E9Q0P2
   prot_pool => prot_E9Q0P2  (cytoplasm)
   Genes: Abcg8

847. usage_prot_E9Q0P5
   prot_pool => prot_E9Q0P5  (cytoplasm)
   Genes: Neu2

848. usage_prot_E9Q114
   prot_pool => prot_E9Q114  (cytoplasm)
   Genes: Atp8b2

849. usage_prot_E9Q1G1
   prot_pool => prot_E9Q1G1  (cytoplasm)
   Genes: Aldh7a1

850. usage_prot_E9Q236
   prot_pool => prot_E9Q236  (cytoplasm)
   Genes: Abcc4

851. usage_prot_E9Q3E1
   prot_pool => prot_E9Q3E1  (cytoplasm)
   Genes: Aldh3b2

852. usage_prot_E9Q3X6
   prot_pool => prot_E9Q3X6  (cytoplasm)
   Genes: Maob

853. usage_prot_E9Q4A0
   prot_pool => prot_E9Q4A0  (cytoplasm)
   Genes: Pnpla2

854. usage_prot_E9Q4I5
   prot_pool => prot_E9Q4I5  (cytoplasm)
   Genes: Gpaa1

855. usage_prot_E9Q4J5
   prot_pool => prot_E9Q4J5  (cytoplasm)
   Genes: Atp8a1

856. usage_prot_E9Q4T5
   prot_pool => prot_E9Q4T5  (cytoplasm)
   Genes: Pla2g7

857. usage_prot_E9Q5F9
   prot_pool => prot_E9Q5F9  (cytoplasm)
   Genes: Setd2

858. usage_prot_E9Q5T5
   prot_pool => prot_E9Q5T5  (cytoplasm)
   Genes: Acox2

859. usage_prot_E9Q649
   prot_pool => prot_E9Q649  (cytoplasm)
   Genes: Gcnt4

860. usage_prot_E9Q6I8
   prot_pool => prot_E9Q6I8  (cytoplasm)
   Genes: Dot1l

861. usage_prot_E9Q706
   prot_pool => prot_E9Q706  (cytoplasm)
   Genes: Adcy9

862. usage_prot_E9Q752
   prot_pool => prot_E9Q752  (cytoplasm)
   Genes: Inpp5d

863. usage_prot_E9Q7B0
   prot_pool => prot_E9Q7B0  (cytoplasm)
   Genes: P4ha1

864. usage_prot_E9Q9M6
   prot_pool => prot_E9Q9M6  (cytoplasm)
   Genes: Hk2

865. usage_prot_E9Q9W4
   prot_pool => prot_E9Q9W4  (cytoplasm)
   Genes: Slc27a6

866. usage_prot_E9QA85
   prot_pool => prot_E9QA85  (cytoplasm)
   Genes: Pgghg

867. usage_prot_E9QA91
   prot_pool => prot_E9QA91  (cytoplasm)
   Genes: Abcg5

868. usage_prot_E9QAX5
   prot_pool => prot_E9QAX5  (cytoplasm)
   Genes: Slc34a2

869. usage_prot_E9QJT5
   prot_pool => prot_E9QJT5  (cytoplasm)
   Genes: Acyp1

870. usage_prot_E9QJY0
   prot_pool => prot_E9QJY0  (cytoplasm)
   Genes: Slc7a2

871. usage_prot_E9QKK8
   prot_pool => prot_E9QKK8  (cytoplasm)
   Genes: Atp11c

872. usage_prot_F2WWK5
   prot_pool => prot_F2WWK5  (cytoplasm)
   Genes: Fads2

873. usage_prot_F2Z3U6
   prot_pool => prot_F2Z3U6  (cytoplasm)
   Genes: Hsd11b1